A KEGG organism pathway
Organism: Dyella jiangningensis (Prokaryotes > Bacteria > other Gammaproteobacteria > Dyella)
Projected from a reference pathway through KEGG orthologs, so not all of it need apply to this organism.

Reactions:
Sulfate => Adenylyl sulfate. ATP + Sulfate <=> Diphosphate + Adenylyl sulfate (R00529, EC 2.7.7.4). Catalysed by bifunctional enzyme CysN/CysC: CH75_01190, CH75_24270; sulfate adenylyltransferase: CH75_05585.
Adenylyl sulfate => 3'-Phosphoadenylyl sulfate. ATP + Adenylyl sulfate <=> ADP + 3'-Phosphoadenylyl sulfate (R00509, EC 2.7.1.25). Catalysed by bifunctional enzyme CysN/CysC: CH75_01190, CH75_24270.
Sulfite => Hydrogen sulfide. Hydrogen sulfide + 3 NADP+ + 3 H2O <=> Sulfite + 3 NADPH + 3 H+ (R00858, EC 1.8.1.2). Catalysed by sulfite reductase (NADPH) flavoprotein alpha-component: CH75_05570; sulfite reductase (NADPH) hemoprotein beta-component: CH75_05575.
Hydrogen sulfide => L-Cysteine. O-Acetyl-L-serine + Hydrogen sulfide <=> L-Cysteine + Acetate (R00897, EC 2.5.1.47). Catalysed by cysteine synthase: CH75_05600, CH75_11330.

This pathway is Sulfur cycle - Dyella jiangningensis.
KEGG pathway dji01320
Class: Pathway map
